Monoterpenoid biosynthesis in Neisseria elongata
Subsystem of 495.31 (emmamglass/Bacterial_Pathogens_GENRE_Database), a genome-scale metabolic model of Neisseria elongata. It holds 3 reactions and 1 gene.
The model file names no subsystems; reactions are grouped by the subsystem or pathway that their identifiers have in BiGG, VMH, KEGG or MetaCyc, so a group may be only a fragment of its pathway.

1. (-)-Limonene,NADPH:oxygen oxidoreductase (6-hydroxylating), EC 1.14.13.48
   Limonene + NADPH + O2 + H+ => (-)-trans-Carveol + H2O + NADP  (cytosol)
   Genes: ag:AAC25032

2. Carveol Dehydrogenase, EC 1.1.1.243
   NADP + (-)-trans-Carveol <=> Carvol + NADPH + H+  (cytosol)
   Genes: ag:AAC25032

3. (-)-Limonene,NADPH:oxygen oxidoreductase (7-hydroxylating), EC 1.14.13.49
   NADPH + O2 + H+ + Limonene => Perillyl alcohol + H2O + NADP  (cytosol)
   Genes: ag:AAC25032